A KEGG organism pathway
Organism: Nocardia farcinica NCTC11134 (Prokaryotes > Bacteria > Actinomycetota > Nocardia)
Projected from a reference pathway through KEGG orthologs, so not all of it need apply to this organism.
Only part of this genome's gene assignments is listed here.

Reaction sequence 1 (genes listed for only part of it):
Step 1: Toluene => Benzyl alcohol. Benzyl alcohol + 2 Oxidized ferredoxin + H2O <=> Toluene + Oxygen + 2 Reduced ferredoxin + 2 H+ (R02550, EC 1.14.13.-). Catalysed by toluene monooxygenase system protein A: tmoA (ERS450000_00312); toluene monooxygenase system protein B: tmoB (ERS450000_00313); toluene monooxygenase system ferredoxin subunit: tmoC (ERS450000_00317); toluene monooxygenase system protein D: tmoD (ERS450000_00314); toluene monooxygenase system protein E: tmoE (ERS450000_00315); toluene monooxygenase electron transfer component: tmoF (ERS450000_00316).
Step 2: Benzyl alcohol => Benzaldehyde. Benzyl alcohol + NAD+ <=> Benzaldehyde + NADH + H+ (R01763, EC 1.1.1.90). Catalysed by aryl-alcohol dehydrogenase: xylB (ERS450000_01496).
Step 3: Benzaldehyde => Benzoate. Reaction R01419.

Further reactions:
  Toluene => 3-Cresol. Toluene + Oxygen + NADPH + H+ <=> 3-Cresol + NADP+ + H2O (R03562, EC 1.14.13.-). Catalysed by toluene monooxygenase system protein A: tmoA; toluene monooxygenase system protein B: tmoB; toluene monooxygenase system ferredoxin subunit: tmoC; toluene monooxygenase system protein D: tmoD; toluene monooxygenase system protein E: tmoE; toluene monooxygenase electron transfer component: tmoF.
  3-Cresol => 2,3-Dihydroxytoluene. 3-Cresol + Oxygen + NADPH + H+ <=> 2,3-Dihydroxytoluene + NADP+ + H2O (R03566, EC 1.14.13.7). Catalysed by phenol 2-monooxygenase (NADPH): pcpB_3 (ERS450000_01314).
  Toluene => 4-Cresol. Toluene + NADH + H+ + Oxygen <=> 4-Cresol + NAD+ + H2O (R05666, EC 1.14.13.236). Catalysed by toluene monooxygenase system protein A: tmoA; toluene monooxygenase system protein B: tmoB; toluene monooxygenase system ferredoxin subunit: tmoC; toluene monooxygenase system protein D: tmoD; toluene monooxygenase system protein E: tmoE; toluene monooxygenase electron transfer component: tmoF.
  4-Methylcatechol => 3-Methyl-cis,cis-hexadienedioate. 4-Methylcatechol + Oxygen <=> 3-Methyl-cis,cis-hexadienedioate (R05299, EC 1.13.11.1). Catalysed by catechol 1,2-dioxygenase: clcA (ERS450000_00527).
  3-Chloro-2-methyldienelactone => 3-Chloro-2-methylmaleylacetate. 3-Chloro-2-methyldienelactone + H2O <=> 3-Chloro-2-methylmaleylacetate (R09220, EC 3.1.1.45). Catalysed by carboxymethylenebutenolidase: clcD (ERS450000_01147), ERS450000_04007.
  2-Chloro-5-methyl-cis-dienelactone => 2-Chloro-5-methylmaleylacetate. 2-Chloro-5-methyl-cis-dienelactone + H2O <=> 2-Chloro-5-methylmaleylacetate (R09222, EC 3.1.1.45). Catalysed by carboxymethylenebutenolidase: clcD, ERS450000_04007.
  2-Chloro-5-methylmaleylacetate => 5-Methylmaleylacetate. 2-Chloro-5-methylmaleylacetate + NADH + H+ <=> 5-Methylmaleylacetate + NAD+ + Hydrochloric acid (R09223, EC 1.3.1.32). Catalysed by maleylacetate reductase: tfdF (ERS450000_05551).
  5-Methylmaleylacetate => 2-Methyl-3-oxoadipate. 5-Methylmaleylacetate + NADH + H+ <=> 2-Methyl-3-oxoadipate + NAD+ (R09224, EC 1.3.1.32). Catalysed by maleylacetate reductase: tfdF.

This pathway is Toluene degradation - Nocardia farcinica NCTC11134.
KEGG pathway nfr00623
Class: Metabolism > Xenobiotics biodegradation and metabolism
